Path2Models BMID000000142584: Biosynthesis of vancomycin group antibiotics
Organism: Raoultella ornithinolytica B6
1 reaction and 2 genes.
The model assigns no subsystems; reactions are grouped by the KEGG pathway of their KEGG reaction, so a group may be only a fragment of its pathway. Arrows are two-way because the pipeline did not curate directions.

1. dTDPglucose 4,6-hydro-lyase, EC 4.2.1.46
   H2O + dTDP-4-dehydro-6-deoxy-alpha-D-glucose ⇌ dTDP-alpha-D-glucose  (intracellular)
   Genes: RORB6_02050 or RORB6_17930